L-tyrosine biosynthesis I in an organism or community that the file does not name
Subsystem of filtered-Reactions.tbl (DriesClose/Validation-PaRMMoSaHN), a genome-scale metabolic model of an organism or community that the file does not name. It holds 4 reactions and 3 genes.

1. L-Tryptophan:2-oxoglutarate aminotransferase, EC 2.6.1.1, 2.6.1.57, 2.6.1.27
   2-Oxoglutarate + L-Tryptophan <=> L-Glutamate + Indolepyruvate  (cytosol)
   Genes: KMAKEL_08250

2. 5-Hydroxy-L-tryptophan:2-oxoglutarate aminotransferase, EC 2.6.1.1, 2.6.1.57, 2.6.1.27
   2-Oxoglutarate + 5-Hydroxy-L-tryptophan <=> L-Glutamate + 5-Hydroxyindolepyruvate  (cytosol)
   Genes: KMAKEL_08250

3. Chorismate pyruvatemutase, EC 5.4.99.5
   Chorismate => Prephenate  (cytosol)
   Genes: KMAKEL_01620

4. Prephenate:NAD+ oxidoreductase(decarboxylating), EC 1.3.1.12
   NAD + Prephenate => CO2 + NADH + p-hydroxyphenylpyruvate  (cytosol)
   Genes: KMAKEL_00285

Genes: KMAKEL_08250, KMAKEL_01620, KMAKEL_00285